One subsystem of iMS837_ALA_acetate (SBGlab/GEM-Synechococcus-elongatus-PCC-7942-iMS837), a genome-scale metabolic model of Synechococcus elongatus PCC 7942 = FACHB-805: 16 reactions and 1 gene.
The model file names no subsystems; reactions are grouped by the subsystem or pathway that their identifiers have in BiGG, VMH, KEGG or MetaCyc, so a group may be only a fragment of its pathway.

- H+ [extracellular space] <-> H+ [periplasm]. Proton transport via diffusion (extracellular to periplasm), no gene assigned.
- H2O [extracellular space] <-> H2O [periplasm]. H2O transport via diffusion (extracellular to periplasm), no gene assigned.
- Oxygen [extracellular space] <-> Oxygen [periplasm]. Oxygen transport via diffusion (extracellular to periplasm), no gene assigned.
- Magnesium [extracellular space] <-> Magnesium [periplasm]. Magnesium (Mg+2) transport via diffusion (extracellular to periplasm), encoded by Synpcc7942_1371.
- CO2 [extracellular space] <-> CO2 [periplasm]. CO2 transport via diffusion (extracellular to periplasm), no gene assigned.
- Fe3+ [extracellular space] <-> Fe3+ [periplasm]. Cation transport, Fe3, no gene assigned.
- Cobalt ion [extracellular space] <-> Cobalt ion [periplasm]. Cation transport, Cobalt(2+), no gene assigned.
- ammonium ion [extracellular space] <-> ammonium ion [periplasm]. Ammonium transport via diffusion (ext to pps), no gene assigned.
- Sulfate [extracellular space] <-> Sulfate [periplasm]. Sulfate transport via diffusion (ext to pps), no gene assigned.
- Nitrate [extracellular space] <-> Nitrate [periplasm]. Nitrate transport via diffusion (ext to pps), no gene assigned.
- Sodium [extracellular space] <-> Sodium [periplasm]. Sodium ion transport via diffusion (ext to pps), no gene assigned.
- Potassium [extracellular space] <-> Potassium [periplasm]. Potassium ion transport via diffusion (ext to pps), no gene assigned.
- Orthophosphate [extracellular space] <-> Orthophosphate [periplasm]. Phosphate transport via diffusion (ext to pps), no gene assigned.
- Methanol [periplasm] <-> Methanol [extracellular space]. Methanol reversible transport via diffusion (extracellular to periplasm), no gene assigned.
- acetate [extracellular space] <-> acetate [periplasm]. Acetate tansporter from e to p, no gene assigned.
- D-glucose [extracellular space] <-> D-glucose [periplasm]. Glucose tansporter from e to p, no gene assigned.

Subsystem: Transport, Outer Membrane Porin